One subsystem of KBase model GCF_000174395.2, a genome-scale metabolic model of Enterococcus faecium DO: 10 reactions and 9 genes.
The model file names no subsystems; reactions are grouped by the subsystem or pathway that their identifiers have in BiGG, VMH, KEGG or MetaCyc, so a group may be only a fragment of its pathway.

- ATP + 4--cytidine5-diphospho-2-C-methyl-D-erythritol <-> ADP + H+ + 2-phospho-4--cytidine5-diphospho-2-C-methyl-D-erythritol in the cytosol. ATP:4-(Cytidine 5'-diphospho)-2-C-methyl-D-erythritol 2-phosphotransferase (EC 2.7.1.148), encoded by HMPREF0351_12585. KEGG R05634.
- 2 NADPH + 2 H+ + HMG-CoA -> 2 NADP + CoA + Mevalonic acid in the cytosol. (R)-Mevalonate:NADP+ oxidoreductase (CoA acylating) (EC 1.1.1.34), no gene assigned. KEGG R02082.
- ATP + Mevalonic acid <-> ADP + H+ + 5-phosphomevalonate in the cytosol. ATP:(R)-mevalonate 5-phosphotransferase (EC 2.7.1.36), encoded by HMPREF0351_10225. KEGG R02245.
- ATP + H+ + 5-phosphomevalonate <-> ADP + 5-diphosphomevalonate in the cytosol. ATP:(R)-5-phosphomevalonate phosphotransferase (EC 2.7.4.2), encoded by HMPREF0351_10223. KEGG R03245.
- ATP + 5-diphosphomevalonate -> ADP + Phosphate + CO2 + Isopentenyldiphosphate in the cytosol. ATP:(R)-5-diphosphomevalonate carboxy-lyase (adding ATP; isopentenyl-diphosphate-forming) (EC 4.1.1.33), encoded by HMPREF0351_10224. KEGG R01121.
- Isopentenyldiphosphate + Farnesyldiphosphate -> PPi + H+ + Geranylgeranyl diphosphate in the cytosol. trans,trans-Farnesyl-diphosphate:isopentenyl-diphosphate farnesyltranstransferase (EC 2.5.1.29), encoded by HMPREF0351_12674 or HMPREF0351_12675. KEGG R02061.
- Isopentenyldiphosphate <-> DMAPP in the cytosol. Isopentenyl-diphosphate delta3-delta2-isomerase (EC 5.3.3.2), encoded by HMPREF0351_10222. KEGG R01123.
- Isopentenyldiphosphate + DMAPP -> PPi + H+ + Geranyldiphosphate in the cytosol. Dimethylallyl-diphosphate:isopentenyl-diphosphate (EC 2.5.1.1), encoded by HMPREF0351_10781. KEGG R01658.
- Isopentenyldiphosphate + Geranyldiphosphate -> PPi + H+ + Farnesyldiphosphate in the cytosol. Geranyl-diphosphate:isopentenyl-diphosphate geranyltrans-transferase (EC 2.5.1.10), encoded by HMPREF0351_10781. KEGG R02003.
- 8 Isopentenyldiphosphate + Farnesyldiphosphate <-> 8 PPi + 8 H+ + Bactoprenyl diphosphate in the cytosol. Undecaprenyl diphosphate synthase (EC 2.5.1.31), encoded by HMPREF0351_11682.

Subsystem: Terpenoid backbone biosynthesis